new_model_v3 (LewisLabUCSD/celegans_reconciliation): tyrosinen metabolism
Organism: an organism or community that the file does not name
7 reactions and 6 genes.

reaction | equation | compartment | EC | gene rule | PMID
4-(2-Aminoethyl)-1,2-benzenediol:oxygen oxidoreductase(deaminating)(flavin-containing) | H2O + O2 + Dopamine => H+ + Hydrogen peroxide + ammonia + 3,4-dihydroxyphenylacetaldehyde | cytosol | 1.4.3.4 | R13G10.2 | -
34DHPLACOX_c | H2O + Nicotinamide adenine dinucleotide + 3,4-dihydroxyphenylacetaldehyde <=> 2 H+ + Nicotinamide adenine dinucleotide - reduced + 3,4-dihydroxyphenylacetate | cytosol | 1.2.1.3 | (F54D8.32) or (K04F1.15) or (F54D8.3) | 15996007
3,4-Dihydroxyphenylacetate:amet O-methyltransferase | S-Adenosyl-L-methionine + 3,4-dihydroxyphenylacetate => H+ + S-Adenosyl-L-homocysteine + homovanillate | cytosol | 2.1.1.6 | - | -
Monophenol monooxygenase | O2 + L-Tyrosine <=> H2O + Dopaquinone | cytosol | 1.14.18.1 | C34G6.2 | -
RXN_11369_c | Dopaquinone + leucodopachrome => 3,4-Dihydroxy-L-phenylalanine + L-dopachrome | cytosol | - | - | -
Dopaquinone isomerase 1 | Dopaquinone => H+ + leucodopachrome | cytosol | - | - | -
4-hydroxyphenylpyruvate dioxygenase | O2 + 3-(4-Hydroxyphenyl)pyruvate => CO2 + Homogentisate | nucleus | 1.13.11.27 | C31H2.4 | -

Genes: F54D8.32, K04F1.15, F54D8.3, R13G10.2, C34G6.2, C31H2.4